A KEGG organism pathway
Organism: Staphylococcus aureus subsp. aureus ST228/10497 (MRSA) (Prokaryotes > Bacteria > Bacilli > Staphylococcus)
Projected from a reference pathway through KEGG orthologs, so not all of it need apply to this organism.

## Reactions
- Acetyl-CoA <=> Acetoacetyl-CoA. 2 Acetyl-CoA <=> CoA + Acetoacetyl-CoA (R00238, EC 2.3.1.9). Catalysed by acetyl-CoA C-acetyltransferase: SAI2T2_1002720, SAI2T2_1004470.
- Acetoacetyl-CoA + Acetyl-CoA => (S)-3-Hydroxy-3-methylglutaryl-CoA. (S)-3-Hydroxy-3-methylglutaryl-CoA + CoA <=> Acetyl-CoA + H2O + Acetoacetyl-CoA (R01978, EC 2.3.3.10). Catalysed by hydroxymethylglutaryl-CoA synthase: mvaS (SAI2T2_1018960).
- 4-Aminobutanoate <=> Succinate semialdehyde. 4-Aminobutanoate + 2-Oxoglutarate <=> Succinate semialdehyde + L-Glutamate (R01648, EC 2.6.1.19). Catalysed by 4-aminobutyrate aminotransferase: SAI2T2_1019460.
- Succinate <=> Fumarate. Quinone + Succinate <=> Hydroquinone + Fumarate (R02164, EC 1.3.5.1). Catalysed by succinate dehydrogenase flavoprotein subunit: SAI2T2_1008190; succinate dehydrogenase iron-sulfur subunit: SAI2T2_1008200; succinate dehydrogenase cytochrome b subunit: sdhC (SAI2T2_1008180).
- Pyruvate => Acetyl-CoA. Acetyl-CoA + Formate <=> CoA + Pyruvate (R00212, EC 2.3.1.54). Catalysed by formate C-acetyltransferase: pflB (SAI2T2_1001720).
- Pyruvate => (S)-2-Acetolactate. (S)-2-Acetolactate + CO2 <=> 2 Pyruvate (R00226, EC 2.2.1.6). Catalysed by acetolactate synthase I/II/III large subunit: ilvB (SAI2T2_1015100), SAI2T2_1016440.
- (S)-2-Acetolactate => (R)-Acetoin. (S)-2-Acetolactate <=> (R)-Acetoin + CO2 (R02948, EC 4.1.1.5). Catalysed by acetolactate decarboxylase: budA1 (SAI2T2_1016430), SAI2T2_1019430.
- (R)-Acetoin <=> (R,R)-Butane-2,3-diol. (R,R)-Butane-2,3-diol + NAD+ <=> (R)-Acetoin + NADH + H+ (R02946, EC 1.1.1.4). Catalysed by meso-butanediol dehydrogenase / (S,S)-butanediol dehydrogenase / diacetyl reductase: SAI2T2_1000820.
- Diacetyl => (R)-Acetoin. (R)-Acetoin + NAD+ <=> Diacetyl + NADH + H+ (R02855, EC 1.1.1.303). Catalysed by meso-butanediol dehydrogenase / (S,S)-butanediol dehydrogenase / diacetyl reductase: SAI2T2_1000820.
- Diacetyl => (S)-Acetoin. Diacetyl + NADH + H+ <=> (S)-Acetoin + NAD+ (R09078, EC 1.1.1.304). Catalysed by meso-butanediol dehydrogenase / (S,S)-butanediol dehydrogenase / diacetyl reductase: SAI2T2_1000820.
- (S)-Acetoin <=> (S,S)-Butane-2,3-diol. (S,S)-Butane-2,3-diol + NAD+ <=> (S)-Acetoin + NADH + H+ (R03707, EC 1.1.1.76). Catalysed by meso-butanediol dehydrogenase / (S,S)-butanediol dehydrogenase / diacetyl reductase: SAI2T2_1000820.
- Pyruvate => Acetyl-CoA. 2 Reduced ferredoxin + Acetyl-CoA + CO2 + 2 H+ <=> 2 Oxidized ferredoxin + Pyruvate + CoA (R01196, EC 1.2.7.11). Catalysed by 2-oxoglutarate/2-oxoacid ferredoxin oxidoreductase subunit alpha: SAI2T2_1009290; 2-oxoglutarate/2-oxoacid ferredoxin oxidoreductase subunit beta: SAI2T2_1009300.
- Butanal => Butanoyl-CoA. Butanal + CoA + NAD+ <=> Butanoyl-CoA + NADH + H+ (R01172, EC 1.2.1.10). Catalysed by acetaldehyde dehydrogenase / alcohol dehydrogenase: adhE (SAI2T2_1001030).
- (S)-3-Hydroxybutanoyl-CoA <=> Acetoacetyl-CoA. (S)-3-Hydroxybutanoyl-CoA + NAD+ <=> Acetoacetyl-CoA + NADH + H+ (R01975, EC 1.1.1.35). Catalysed by 3-hydroxyacyl-CoA dehydrogenase: SAI2T2_1001770.
- meso-2,3-Butanediol <=> (R)-Acetoin. meso-2,3-Butanediol + NAD+ <=> (R)-Acetoin + NADH + H+ (R10505, EC 1.1.1.-). Catalysed by meso-butanediol dehydrogenase / (S,S)-butanediol dehydrogenase / diacetyl reductase: SAI2T2_1000820.

This pathway is Butanoate metabolism - Staphylococcus aureus subsp. aureus ST228/10497 (MRSA).
KEGG pathway sauj00650
Class: Metabolism > Carbohydrate metabolism
